One subsystem of Core_model_1_0_0_alpha (Subasree514/Flux_Simulations), a genome-scale metabolic model of an organism or community that the file does not name: 3 reactions.

reaction | equation | compartment | EC | gene rule | PMID
ISOCITDEH-RXN:Isocitrate dehydrogenase (NADP+) | NADP + THREO-DS-ISO-CITRATE ⇌ 2-KETOGLUTARATE + CARBON-DIOXIDE + NADPH | cytoplasm | 1.1.1.42 | - | -
ISOCITDEH-RXN:Isocitrate dehydrogenase (NADP+) | THREO-DS-ISO-CITRATE + NADP ⇌ NADPH + CARBON-DIOXIDE + 2-KETOGLUTARATE | mitochondrion | 1.1.1.42 | - | -
ISOCITDEH-RXN:Isocitrate dehydrogenase (NADP+) | THREO-DS-ISO-CITRATE + NADP ⇌ CARBON-DIOXIDE + 2-KETOGLUTARATE + NADPH | peroxisome | 1.1.1.42 | - | -

Subsystem: TCAcyclevariationIV